One subsystem of Andres (Talon-Jost/SynCom), a genome-scale metabolic model of an organism or community that the file does not name: 4 reactions and 3 genes.

1. 5-Methyltetrahydropteroyltri-L-glutamate:L-homocysteine S-methyltransferase, EC 2.1.1.14
   Homocysteine + 5-Methyltetrahydropteroyltri-L-glutamate → L-Methionine + Tetrahydropteroyltri-L-glutamate  (cytosol)
   Genes: gnl_DSMZ_unitig_0_quiver_consensus_2408137_2410416

2. ATP:L-methionine S-adenosyltransferase, EC 2.5.1.6, 2.4.2.13
   H2O + ATP + L-Methionine → PPi + Phosphate + H+ + S-Adenosyl-L-methionine  (cytosol)
   Genes: gnl_DSMZ_unitig_0_quiver_consensus_6555667_6556854

3. 5-methyltetrahydropteroyltri-L-glutamate:L-selenohomocysteine Se-methyltransferase, EC 2.1.1.14
   5-Methyltetrahydropteroyltri-L-glutamate + Selenohomocysteine ⇌ Tetrahydropteroyltri-L-glutamate + Selenomethionine  (cytosol)
   Genes: gnl_DSMZ_unitig_0_quiver_consensus_2408137_2410416 or gnl_DSMZ_unitig_0_quiver_consensus_4209355_4212930

4. ATP:L-selenomethione S-adenosyltransferase, EC 2.5.1.6, 2.4.2.13
   H2O + ATP + Selenomethionine → PPi + Phosphate + H+ + Se-Adenosylselenomethionine  (cytosol)
   Genes: gnl_DSMZ_unitig_0_quiver_consensus_6555667_6556854

Genes: gnl_DSMZ_unitig_0_quiver_consensus_6555667_6556854, gnl_DSMZ_unitig_0_quiver_consensus_2408137_2410416, gnl_DSMZ_unitig_0_quiver_consensus_4209355_4212930

Subsystem: S-adenosyl-L-methionine salvage I